Tryptophan metabolism in Rhizobium etli (strain CFN 42 / ATCC 51251)
Subsystem of Path2Models BMID000000141631, a genome-scale metabolic model of Rhizobium etli (strain CFN 42 / ATCC 51251). It holds 20 reactions and 40 genes.
The model assigns no subsystems; reactions are grouped by the KEGG pathway of their KEGG reaction, so a group may be only a fragment of its pathway. Arrows are two-way because the pipeline did not curate directions.

reaction | equation | compartment | EC | gene rule | PMID
MNXR1863_i: (S)-3-Hydroxybutanoyl-CoA hydro-lyase | H2O + crotonoyl-CoA(4-) ⇌ (S)-3-hydroxybutanoyl-CoA(4-) | intracellular | 4.2.1.-, 4.2.1.116, 4.2.1.17, 4.2.1.55 | RHE_CH00356 or RHE_CH00559 or RHE_CH00571 or MetaCyc_GJJ0_3047_MONOMER or MetaCyc_GJJ0_3048_MONOMER | -
MNXR2899_i: (S)-3-Hydroxybutanoyl-CoA:NAD+ oxidoreductase | H(+) + NADH(2-) + acetoacetyl-CoA(4-) ⇌ (S)-3-hydroxybutanoyl-CoA(4-) + NAD(+) | intracellular | 1.1.1.157, 1.1.1.211, 1.1.1.35 | RHE_CH00559 or RHE_CH03794 | -
MNXR103_i: 2-oxoadipate dehydrogenase complex | CoA + 2-oxoadipate(2-) + NAD(+) ⇌ NADH(2-) + CO(2) + glutaryl-CoA(5-) | intracellular | 1.2.1.52, 1.2.4.2, 1.8.1.4, 2.3.1.61 | RHE_CH03888 | -
MNXR58248_i: Glutaryl-CoA:(acceptor) 2,3-oxidoreductase (decarboxylating) | CO(2) + crotonoyl-CoA(4-) + a reduced electron-transfer flavoprotein ⇌ Electron-transferring flavoprotein + glutaryl-CoA(5-) | intracellular | 1.3.8.6, 1.3.99.7 | RHE_PE00272 | -
MNXR3106_i: 3-(indol-3-yl)pyruvate carboxy-lyase [(2-indol-3-yl)acetaldehyde-forming] | H(+) + 3-(indol-3-yl)pyruvate ⇌ CO(2) + indole-3-acetaldehyde | intracellular | 4.1.1.43, 4.1.1.74 | RHE_PF00449 | -
MNXR7538_i: L-tryptophan:oxygen 2-oxidoreductase (decarboxylating) | dioxygen + L-tryptophan zwitterion ⇌ CO(2) + H2O + indole-3-acetamide | intracellular | 1.13.12.3 | - | -
MNXR15529_i: Indole-3-acetamide hydro-lyase | indole-3-acetamide ⇌ indole-3-acetonitrile + H2O | intracellular | 4.2.1.84 | RHE_CH02782 or RHE_CH02783 or MetaCyc_GJJ0_2793_MONOMER or MetaCyc_GJJ0_2794_MONOMER | -
MNXR55042_i: Indole-3-acetamide amidohydrolase | H2O + indole-3-acetamide ⇌ NH4(+) + indole-3-acetate | intracellular | 3.5.1.4 | RHE_PB00103 or MetaCyc_GJJ0_4834_MONOMER or MetaCyc_GJJ0_2649_MONOMER or MetaCyc_GJJ0_6102_MONOMER or MetaCyc_GJJ0_219_MONOMER | -
MNXR654_i: Indole-3-acetaldehyde:NAD+ oxidoreductase | H2O + indole-3-acetaldehyde + NAD(+) ⇌ 2 H(+) + NADH(2-) + indole-3-acetate | intracellular | 1.2.1.3 | RHE_CH03161 or RHE_CH03723 or RHE_CH04055 or RHE_PC00026 or RHE_PF00196 or RHE_PF00338 or RHE_PF00359 or MetaCyc_GJJ0_4340_MONOMER or MetaCyc_GJJ0_4482_MONOMER or MetaCyc_GJJ0_4503_MONOMER or MetaCyc_GJJ0_4541_MONOMER or MetaCyc_GJJ0_3175_MONOMER or MetaCyc_GJJ0_3740_MONOMER or MetaCyc_GJJ0_4073_MONOMER | -
MNXR275_i: 5-Hydroxyindoleacetaldehyde:NAD+ oxidoreductase | 2 H(+) + NADH(2-) + (5-hydroxyindol-3-yl)acetate ⇌ (5-hydroxyindol-3-yl)acetaldehyde + H2O + NAD(+) | intracellular | 1.2.1.3 | RHE_CH03161 or RHE_CH03723 or RHE_CH04055 or RHE_PC00026 or RHE_PF00196 or RHE_PF00338 or RHE_PF00359 or MetaCyc_GJJ0_4340_MONOMER or MetaCyc_GJJ0_4482_MONOMER or MetaCyc_GJJ0_4503_MONOMER or MetaCyc_GJJ0_4541_MONOMER or MetaCyc_GJJ0_3175_MONOMER or MetaCyc_GJJ0_3740_MONOMER or MetaCyc_GJJ0_4073_MONOMER | -
MNXR276_i: 5-Hydroxytryptamine:oxygen oxidoreductase(deaminating)(flavin-containing) | H(+) + H2O + serotonin + dioxygen ⇌ H(+) + (5-hydroxyindol-3-yl)acetaldehyde + NH4(+) + hydrogen peroxide | intracellular | 1.4.3.21, 1.4.3.22, 1.4.3.4 | RHE_PE00403 | -
MNXR274_i: 5-hydroxyindoleacetaldehyde:oxygen oxidoreductase | H(+) + (5-hydroxyindol-3-yl)acetate + hydrogen peroxide ⇌ (5-hydroxyindol-3-yl)acetaldehyde + H2O + dioxygen | intracellular | 1.2.3.1 | RHE_CH03161 or RHE_CH03723 or RHE_CH04055 or RHE_PC00026 or RHE_PF00196 or RHE_PF00338 or RHE_PF00359 | -
MNXR21194_i: substrate,reduced-flaboprotein:oxygen oxidoreductase (RH-hydroxylating or -epoxidizing) | H2O + an oxidized flavoprotein + 6-hydroxymelatonin ⇌ melatonin + a reduced flavoprotein + dioxygen | intracellular | 1.14.14.1 | RHE_CH01585 | -
MNXR280_i: 5-Hydroxykynurenamine:oxygen oxidoreductase(deaminating)(flavin-containing) | H2O + 5-hydroxykynurenamine + dioxygen ⇌ NH4(+) + H2O + hydrogen peroxide + quinoline-4,6-diol | intracellular | 1.4.3.4 | RHE_PE00403 | -
MNXR54910_i: 3-Hydroxykynurenamine:oxygen oxidoreductase(deaminating)(flavin-containing) | dioxygen + 3-Hydroxykynurenamine ⇌ NH4(+) + hydrogen peroxide + quinoline-4,8-diol | intracellular | 1.4.3.4 | RHE_PE00403 | -
MNXR5148_i: Tryptamine:oxygen oxidoreductase(deaminating) | H(+) + H2O + dioxygen + tryptaminium ⇌ H(+) + NH4(+) + hydrogen peroxide + indole-3-acetaldehyde | intracellular | 1.4.3.21, 1.4.3.22, 1.4.3.4 | RHE_PE00403 | -
MNXR6875_i: indole-3-ethanol:NADP+ oxidoreductase | H(+) + indole-3-acetaldehyde + NADPH ⇌ tryptophol + NADP(+) | intracellular | 1.1.1.-, 1.1.1.191, 1.1.1.2 | MetaCyc_GJJ0_2769_MONOMER | -
MNXR46091_i: R02670 | 2 H(+) + 2 hydrogen peroxide + 2 superoxide + Cinnavalininate ⇌ 2 3-hydroxyanthranilate + 4 dioxygen | intracellular | 1.11.1.21, 1.11.1.6 | RHE_PF00004 | -
MNXR341_i: Acetyl-CoA:acetyl-CoA C-acetyltransferase | CoA + acetoacetyl-CoA(4-) ⇌ 2 acetyl-CoA(4-) | intracellular | 2.3.1.16, 2.3.1.9 | RHE_CH00558 or RHE_CH04018 or RHE_PC00068 or RHE_PF00014 | -
MNXR4558_i: R04293 | H2O + quinolinate(2-) ⇌ cis,cis-2-amino-3-(3-oxoprop-1-enyl)but-2-enedioate | intracellular | - | - | -